UMP biosynthesis II in an organism or community that the file does not name
Subsystem of B_producta (DriesClose/Validation-PaRMMoSaHN), a genome-scale metabolic model of an organism or community that the file does not name. It holds 11 reactions and 8 genes.

- H2O + 2 ATP + L-Glutamine + H2CO3 => Phosphate + 2 H+ + 2 ADP + L-Glutamate + Carbamoylphosphate in the cytosol. hydrogen-carbonate:L-glutamine amido-ligase (ADP-forming, carbamate-phosphorylating) (EC 6.3.5.5, 2.7.2.9), encoded by OCPOBL_02035 and (OCPOBL_02040 or OCPOBL_04465).
- Carbamoylphosphate + L-Aspartate <=> Phosphate + H+ + N-Carbamoyl-L-aspartate in the cytosol. Carbamoyl-phosphate:L-aspartate carbamoyltransferase (EC 2.1.3.2), encoded by OCPOBL_04915.
- H2O + S-Dihydroorotate <=> H+ + N-Carbamoyl-L-aspartate in the cytosol. (S)-Dihydroorotate amidohydrolase (EC 3.5.2.3), encoded by OCPOBL_12125.
- NH3 + 2 ATP + H2CO3 => Phosphate + 2 H+ + 2 ADP + Carbamoylphosphate in the cytosol. rxn07456 (EC 6.3.5.5, 2.7.2.9), encoded by OCPOBL_02035 and (OCPOBL_02040 or OCPOBL_04465).
- S-Dihydroorotate + Ubiquinone-8 => Orotate + Ubiquinol-8 in the cytosol. (S)-dihydroorotate:quinone oxidoreductase (EC 1.3.98.1, 1.3.3.1), no gene assigned.
- PRPP + Orotate => PPi + H+ + Orotidylic acid in the cytosol. Orotidine-5'-phosphate:diphosphate phospho-alpha-D-ribosyl-transferase (EC 2.4.2.10), encoded by OCPOBL_12105.
- H+ + Orotidylic acid => CO2 + UMP in the cytosol. orotidine-5'-phosphate carboxy-lyase (UMP-forming) (EC 4.1.1.23), encoded by OCPOBL_12120.
- S-Dihydroorotate + Menaquinone 8 => Orotate + Menaquinol 8 in the cytosol. dihydroorotic acid (menaquinone-8) (EC 1.3.98.1, 1.3.3.1), encoded by OCPOBL_12110.
- PRPP + 5-FU => PPi + 5-Fluorouridine monophosphate in the cytosol. 5-fluorouridine monophosphate:diphosphate phospho-alpha-D-ribosyl-transferase (EC 2.4.2.10), encoded by OCPOBL_12105.
- Fumarate + S-Dihydroorotate => Succinate + Orotate in the cytosol. Fumarate dependent DHORD (EC 1.3.98.1, 1.3.3.1), encoded by OCPOBL_12110.
- O2 + S-Dihydroorotate => H2O2 + Orotate in the cytosol. Dihydroorotate dehydrogenase (EC 1.3.98.1, 1.3.3.1), encoded by OCPOBL_12110.

Genes: OCPOBL_02035, OCPOBL_02040, OCPOBL_04465, OCPOBL_12120, OCPOBL_04915, OCPOBL_12105, OCPOBL_12125, OCPOBL_12110